Peptide metabolism in Acinetobacter baumannii 6013150
Subsystem of AGORA2 Acinetobacter baumannii 6013150, a genome-scale metabolic model of Acinetobacter baumannii 6013150, version 2.01. It holds 18 reactions and 6 genes.

1. Hydrolysis of L-alanyl-L-aspartate (ALAASP1c), EC 3.4.11.23
   L-alanyl-L-aspartate + Water ⇌ L-alanine + L-aspartate  (cytosol)
   Genes: (Acinetobacter_baumannii_6013150__.RAST.CDS.282 or Acinetobacter_baumannii_6013150__.RAST.CDS.178) or Acinetobacter_baumannii_6013150__.RAST.CDS.1052 or (Acinetobacter_baumannii_6013150__.RAST.CDS.2201 or Acinetobacter_baumannii_6013150__.RAST.CDS.607) or Acinetobacter_baumannii_6013150__.RAST.CDS.335

2. Hydrolysis of L-alanyl-L-glutamine (ALAGLN1c), EC 3.4.11.23
   L-alanyl-L-glutamine + Water ⇌ L-alanine + L-glutamine  (cytosol)
   Genes: (Acinetobacter_baumannii_6013150__.RAST.CDS.178 or Acinetobacter_baumannii_6013150__.RAST.CDS.282) or Acinetobacter_baumannii_6013150__.RAST.CDS.1052 or (Acinetobacter_baumannii_6013150__.RAST.CDS.607 or Acinetobacter_baumannii_6013150__.RAST.CDS.2201) or Acinetobacter_baumannii_6013150__.RAST.CDS.335

3. Hydrolysis of L-alanyl-L-glutamate (ALAGLU1c), EC 3.4.11.23
   L-alanyl-L-glutamate + Water ⇌ L-alanine + L-glutamate  (cytosol)
   Genes: (Acinetobacter_baumannii_6013150__.RAST.CDS.282 or Acinetobacter_baumannii_6013150__.RAST.CDS.178) or Acinetobacter_baumannii_6013150__.RAST.CDS.1052 or (Acinetobacter_baumannii_6013150__.RAST.CDS.2201 or Acinetobacter_baumannii_6013150__.RAST.CDS.607) or Acinetobacter_baumannii_6013150__.RAST.CDS.335

4. Hydrolysis of L-alanylglycine (ALAGLY1c), EC 3.4.11.23
   L-alanylglycine + Water ⇌ L-alanine + Glycine  (cytosol)
   Genes: (Acinetobacter_baumannii_6013150__.RAST.CDS.178 or Acinetobacter_baumannii_6013150__.RAST.CDS.282) or Acinetobacter_baumannii_6013150__.RAST.CDS.1052 or (Acinetobacter_baumannii_6013150__.RAST.CDS.2201 or Acinetobacter_baumannii_6013150__.RAST.CDS.607) or Acinetobacter_baumannii_6013150__.RAST.CDS.335

5. Hydrolysis of L-alanyl-L-histidine (ALAHIS1c), EC 3.4.11.23
   L-alanyl-L-histidine + Water ⇌ L-alanine + L-histidine  (cytosol)
   Genes: (Acinetobacter_baumannii_6013150__.RAST.CDS.178 or Acinetobacter_baumannii_6013150__.RAST.CDS.282) or Acinetobacter_baumannii_6013150__.RAST.CDS.1052 or (Acinetobacter_baumannii_6013150__.RAST.CDS.607 or Acinetobacter_baumannii_6013150__.RAST.CDS.2201) or Acinetobacter_baumannii_6013150__.RAST.CDS.335

6. Hydrolysis of L-alanyl-L-leucine (ALALEU1c), EC 3.4.11.23
   L-alanyl-L-leucine + Water ⇌ L-alanine + L-leucine  (cytosol)
   Genes: (Acinetobacter_baumannii_6013150__.RAST.CDS.178 or Acinetobacter_baumannii_6013150__.RAST.CDS.282) or Acinetobacter_baumannii_6013150__.RAST.CDS.1052 or (Acinetobacter_baumannii_6013150__.RAST.CDS.2201 or Acinetobacter_baumannii_6013150__.RAST.CDS.607) or Acinetobacter_baumannii_6013150__.RAST.CDS.335

7. Hydrolysis of L-alanyl-L-threonine (ALATHR1c), EC 3.4.11.23
   L-alanyl-L-threonine + Water ⇌ L-alanine + L-threonine  (cytosol)
   Genes: (Acinetobacter_baumannii_6013150__.RAST.CDS.178 or Acinetobacter_baumannii_6013150__.RAST.CDS.282) or Acinetobacter_baumannii_6013150__.RAST.CDS.1052 or (Acinetobacter_baumannii_6013150__.RAST.CDS.607 or Acinetobacter_baumannii_6013150__.RAST.CDS.2201) or Acinetobacter_baumannii_6013150__.RAST.CDS.335

8. Hydrolysis of L-methionyl-L-alanine (METALA1c), EC 3.4.11.23
   Water + L-methionyl-L-alanine ⇌ L-alanine + L-methionine  (cytosol)
   Genes: (Acinetobacter_baumannii_6013150__.RAST.CDS.178 or Acinetobacter_baumannii_6013150__.RAST.CDS.282) or Acinetobacter_baumannii_6013150__.RAST.CDS.1052 or (Acinetobacter_baumannii_6013150__.RAST.CDS.607 or Acinetobacter_baumannii_6013150__.RAST.CDS.2201) or Acinetobacter_baumannii_6013150__.RAST.CDS.335

9. Hydrolysis of Glycyl-L-methionine (GLYMET1c), EC 3.4.11.23
   Glycyl-L-methionine + Water ⇌ Glycine + L-methionine  (cytosol)
   Genes: (Acinetobacter_baumannii_6013150__.RAST.CDS.178 or Acinetobacter_baumannii_6013150__.RAST.CDS.282) or Acinetobacter_baumannii_6013150__.RAST.CDS.1052 or (Acinetobacter_baumannii_6013150__.RAST.CDS.2201 or Acinetobacter_baumannii_6013150__.RAST.CDS.607) or Acinetobacter_baumannii_6013150__.RAST.CDS.335

10. Hydrolysis of Glycyl-L-asparagine (GLYASN1c), EC 3.4.11.23
   Glycyl-L-asparagine + Water ⇌ L-asparagine + Glycine  (cytosol)
   Genes: (Acinetobacter_baumannii_6013150__.RAST.CDS.282 or Acinetobacter_baumannii_6013150__.RAST.CDS.178) or Acinetobacter_baumannii_6013150__.RAST.CDS.1052 or (Acinetobacter_baumannii_6013150__.RAST.CDS.2201 or Acinetobacter_baumannii_6013150__.RAST.CDS.607) or Acinetobacter_baumannii_6013150__.RAST.CDS.335

11. Hydrolysis of Glycyl-L-aspartate (GLYASP1c), EC 3.4.11.23
   Glycyl-L-aspartate + Water ⇌ L-aspartate + Glycine  (cytosol)
   Genes: (Acinetobacter_baumannii_6013150__.RAST.CDS.282 or Acinetobacter_baumannii_6013150__.RAST.CDS.178) or Acinetobacter_baumannii_6013150__.RAST.CDS.1052 or (Acinetobacter_baumannii_6013150__.RAST.CDS.607 or Acinetobacter_baumannii_6013150__.RAST.CDS.2201) or Acinetobacter_baumannii_6013150__.RAST.CDS.335

12. Hydrolysis of Glycyl-L-glutamine (GLYGLN1c), EC 3.4.11.23
   Glycyl-L-glutamine + Water ⇌ L-glutamine + Glycine  (cytosol)
   Genes: (Acinetobacter_baumannii_6013150__.RAST.CDS.178 or Acinetobacter_baumannii_6013150__.RAST.CDS.282) or Acinetobacter_baumannii_6013150__.RAST.CDS.1052 or (Acinetobacter_baumannii_6013150__.RAST.CDS.607 or Acinetobacter_baumannii_6013150__.RAST.CDS.2201) or Acinetobacter_baumannii_6013150__.RAST.CDS.335

13. Hydrolysis of Glycyl-L-glutamate (GLYGLU1c), EC 3.4.11.23
   Glycyl-L-glutamate + Water ⇌ L-glutamate + Glycine  (cytosol)
   Genes: (Acinetobacter_baumannii_6013150__.RAST.CDS.178 or Acinetobacter_baumannii_6013150__.RAST.CDS.282) or Acinetobacter_baumannii_6013150__.RAST.CDS.1052 or (Acinetobacter_baumannii_6013150__.RAST.CDS.607 or Acinetobacter_baumannii_6013150__.RAST.CDS.2201) or Acinetobacter_baumannii_6013150__.RAST.CDS.335

14. Hydrolysis of Glycylleucine (GLYLEUHYDROc), EC 3.4.11.2
   Glycylleucine + Water ⇌ Glycine + L-leucine  (cytosol)
   Genes: (Acinetobacter_baumannii_6013150__.RAST.CDS.282 or Acinetobacter_baumannii_6013150__.RAST.CDS.178) or Acinetobacter_baumannii_6013150__.RAST.CDS.1052 or (Acinetobacter_baumannii_6013150__.RAST.CDS.2201 or Acinetobacter_baumannii_6013150__.RAST.CDS.607) or Acinetobacter_baumannii_6013150__.RAST.CDS.335

15. Hydrolysis of Glycylphenylalanine (GLYPHEHYc), EC 3.4.11.2
   Glycylphenylalanine + Water ⇌ Glycine + L-phenylalanine  (cytosol)
   Genes: (Acinetobacter_baumannii_6013150__.RAST.CDS.282 or Acinetobacter_baumannii_6013150__.RAST.CDS.178) or Acinetobacter_baumannii_6013150__.RAST.CDS.1052 or (Acinetobacter_baumannii_6013150__.RAST.CDS.2201 or Acinetobacter_baumannii_6013150__.RAST.CDS.607) or Acinetobacter_baumannii_6013150__.RAST.CDS.335

16. Hydrolysis of Prolylglycine (GLYPROPRO1c), EC 3.4.13.18
   Glycylproline + Water ⇌ Glycine + L-proline  (cytosol)
   Genes: (Acinetobacter_baumannii_6013150__.RAST.CDS.178 or Acinetobacter_baumannii_6013150__.RAST.CDS.282) or Acinetobacter_baumannii_6013150__.RAST.CDS.1052 or (Acinetobacter_baumannii_6013150__.RAST.CDS.2201 or Acinetobacter_baumannii_6013150__.RAST.CDS.607) or Acinetobacter_baumannii_6013150__.RAST.CDS.335

17. Hydrolysis of Glycyl-L-tyrosine (GLYTYR1c), EC 3.4.11.23
   Glycyl-L-tyrosine + Water ⇌ Glycine + L-tyrosine  (cytosol)
   Genes: (Acinetobacter_baumannii_6013150__.RAST.CDS.178 or Acinetobacter_baumannii_6013150__.RAST.CDS.282) or Acinetobacter_baumannii_6013150__.RAST.CDS.1052 or (Acinetobacter_baumannii_6013150__.RAST.CDS.2201 or Acinetobacter_baumannii_6013150__.RAST.CDS.607) or Acinetobacter_baumannii_6013150__.RAST.CDS.335

18. Gly-Cys aminopeptidase (AMPTASEGC)
   Gly-Cys + Water → L-cysteine + Glycine  (cytosol)
   Genes: (Acinetobacter_baumannii_6013150__.RAST.CDS.282 or Acinetobacter_baumannii_6013150__.RAST.CDS.178) or Acinetobacter_baumannii_6013150__.RAST.CDS.1052 or (Acinetobacter_baumannii_6013150__.RAST.CDS.607 or Acinetobacter_baumannii_6013150__.RAST.CDS.2201) or Acinetobacter_baumannii_6013150__.RAST.CDS.335